urea cycle in Faecalibacterium prausnitzii
Subsystem of Generated by homology with MetaCyc database (JunGeng/Microbiota-D3), a genome-scale metabolic model of Faecalibacterium prausnitzii. It holds 3 reactions and 4 genes.

1. L-ornithine carbamoyltransferase;ornithine carbamoyltransferase, catabolic (ORNCARBAMTRANSFER-RXN), EC 2.1.3.3
   carbamoyl phosphate + L-ornithine <=> L-citrulline + H+ + phosphate  (system)
   Genes: WP_005928855.1 or WP_005929339.1

2. arginosuccinate synthetase;argininosuccinate synthase (ARGSUCCINSYN-RXN), EC 6.3.4.5
   ATP + L-aspartate + L-citrulline => AMP + L-arginino-succinate + diphosphate + H+  (system)
   Genes: WP_005928879.1

3. argininosuccinate lyase;argininosuccinase (ARGSUCCINLYA-RXN), EC 4.3.2.1
   L-arginino-succinate <=> L-arginine + fumarate  (system)
   Genes: WP_005928872.1

Genes: WP_005928879.1, WP_005928872.1, WP_005928855.1, WP_005929339.1